Organism: Pseudomonas aeruginosa
Category: Metabolite Pathway / Metabolic
Propagated by homology from SMP0001240

Summary:
Phospholipids are membrane components in E. coli. The major phospholipids of E. coli are phosphatidylethanolamine, phosphatidylglycerol, and cardiolipin. All phospholipids contain sn-glycerol-3-phosphate esterified with fatty acids at the sn-1 and sn-2 positions. The reaction starts from a glycerone phosphate (dihydroxyacetone phosphate) produced in glycolysis. The glycerone phosphate is transformed into an sn-glycerol 3-phosphate (glycerol 3 phosphate) by NADPH-driven glycerol-3-phosphate dehydrogenase. sn-Glycerol 3-phosphate is transformed to a 1-acyl-sn-glycerol 3-phosphate (lysophosphatidic acid). This can be achieved by an sn-glycerol-3-phosphate acyltransferase that interacts either with a long-chain acyl-CoA or with an acyl-[acp]. The 1-acyl-sn-glycerol 3-phosphate is transformed into a 1,2-diacyl-sn-glycerol 3-phosphate (phosphatidic acid) through a 1-acylglycerol-3-phosphate O-acyltransferase. This compound is then converted into a CPD-diacylglycerol through a CTP phosphatidate cytididyltransferase. CPD-diacylglycerol can be transformed either into an L-1-phosphatidylserine or an L-1-phosphatidylglycerol-phosphate through a phosphatidylserine synthase or a phosphatidylglycerophosphate synthase, respectively. The L-1-phosphatidylserine transforms into L-1-phosphatidylethanolamine through a phosphatidylserine decarboxylase. On the other hand, L-1-phosphatidylglycerol-phosphate gets transformed into an L-1-phosphatidyl-glycerol through a phosphatidylglycerophosphatase. These 2 products combine to produce a cardiolipin and an ethanolamine. The L-1 phosphatidyl-glycerol can also interact with cardiolipin synthase resulting in a glycerol and a cardiolipin.

Pathway: Phospholipid Biosynthesis CL(16:0/15:0cycw5/15:0cycw5/18:1(9Z)) (SMP0649978)